One subsystem of OGalacModel (HelgeMonsson/MasterThesis), a genome-scale metabolic model of Escherichia coli str. K-12 substr. MG1655: 366 reactions and 299 genes (part 1 of 2).
The model file names no subsystems; reactions are grouped by the subsystem or pathway that their identifiers have in BiGG, VMH, KEGG or MetaCyc, so a group may be only a fragment of its pathway.

- 1,2-Diacyl-sn-glycerol (didodecanoyl, n-C12:0) [periplasm] => 1,2-Diacyl-sn-glycerol (didodecanoyl, n-C12:0) [cytosol]. 1,2 diacylglycerol transport via flipping (periplasm to cytoplasm, n-C12:0), no gene assigned.
- 1,2-Diacyl-sn-glycerol (ditetradecanoyl, n-C14:0) [periplasm] => 1,2-Diacyl-sn-glycerol (ditetradecanoyl, n-C14:0) [cytosol]. 1,2 diacylglycerol transport via flipping (periplasm to cytoplasm, n-C14:0), no gene assigned.
- 1,2-Diacyl-sn-glycerol (ditetradec-7-enoyl, n-C14:1) [periplasm] => 1,2-Diacyl-sn-glycerol (ditetradec-7-enoyl, n-C14:1) [cytosol]. 1,2 diacylglycerol transport via flipping (periplasm to cytoplasm, n-C14:1), no gene assigned.
- 1,2-Diacyl-sn-glycerol (dihexadecanoyl, n-C16:0) [periplasm] => 1,2-Diacyl-sn-glycerol (dihexadecanoyl, n-C16:0) [cytosol]. 1,2 diacylglycerol transport via flipping (periplasm to cytoplasm, n-C16:0), no gene assigned.
- 1,2-Diacyl-sn-glycerol (dihexadec-9-enoyl, n-C16:1) [periplasm] => 1,2-Diacyl-sn-glycerol (dihexadec-9-enoyl, n-C16:1) [cytosol]. 1,2 diacylglycerol transport via flipping (periplasm to cytoplasm, n-C16:1), no gene assigned.
- 1,2-Diacyl-sn-glycerol (dioctadecanoyl, n-C18:0) [periplasm] => 1,2-Diacyl-sn-glycerol (dioctadecanoyl, n-C18:0) [cytosol]. 1,2 diacylglycerol transport via flipping (periplasm to cytoplasm, n-C18:0), no gene assigned.
- 1,2-Diacyl-sn-glycerol (dioctadec-11-enoyl, n-C18:1) [periplasm] => 1,2-Diacyl-sn-glycerol (dioctadec-11-enoyl, n-C18:1) [cytosol]. 1,2 diacylglycerol transport via flipping (periplasm to cytoplasm, n-C18:1), no gene assigned.
- (R)-Propane-1,2-diol [periplasm] <=> (R)-Propane-1,2-diol [cytosol]. (R)-Propane-1,2-diol facilitated transport (periplasm), no gene assigned.
- (S)-Propane-1,2-diol [periplasm] <=> (S)-Propane-1,2-diol [cytosol]. (S)-Propane-1,2-diol facilitated transport (periplasm), no gene assigned.
- 1,4-alpha-D-glucan [periplasm] + ATP [cytosol] + H2O [cytosol] => 1,4-alpha-D-glucan [cytosol] + ADP [cytosol] + H+ [cytosol] + Phosphate [cytosol]. 1,4-alpha-D-glucan transport via ABC system (periplasm), encoded by malG and malE and malK and malF.
- 2,3-diaminopropionate [periplasm] + H+ [periplasm] => 2,3-diaminopropionate [cytosol] + H+ [cytosol]. 2,3-diaminopropionate transport in via proton symport, no gene assigned.
- 2,3-Dioxo-L-gulonate [periplasm] + Sodium [periplasm] => 2,3-Dioxo-L-gulonate [cytosol] + Sodium [cytosol]. Na+/ 2,3-Dioxo-L-gulonate symport (periplasm), encoded by yiaM and yiaO and yiaN.
- 2-dodecanoyl-sn-glycerol 3-phosphate [periplasm] => 2-dodecanoyl-sn-glycerol 3-phosphate [cytosol]. 2-Acyl-sn-glycero-3-phosphatidate (n-C12:0) transporter via facilitated diffusion (periplasm), encoded by lplT.
- 2-tetradecanoyl-sn-glycerol 3-phosphate [periplasm] => 2-tetradecanoyl-sn-glycerol 3-phosphate [cytosol]. 2-Acyl-sn-glycero-3-phosphatidate (n-C14:0) transporter via facilitated diffusion (periplasm), encoded by lplT.
- 2-tetradec-7-enoyl-sn-glycerol 3-phosphate [periplasm] => 2-tetradec-7-enoyl-sn-glycerol 3-phosphate [cytosol]. 2-Acyl-sn-glycero-3-phosphatidate (n-C14:1) transporter via facilitated diffusion (periplasm), encoded by lplT.
- 2-hexadecanoyl-sn-glycerol 3-phosphate [periplasm] => 2-hexadecanoyl-sn-glycerol 3-phosphate [cytosol]. 2-Acyl-sn-glycero-3-phosphatidate (n-C16:0) transporter via facilitated diffusion (periplasm), encoded by lplT.
- 2-hexadec-9-enoyl-sn-glycerol 3-phosphate [periplasm] => 2-hexadec-9-enoyl-sn-glycerol 3-phosphate [cytosol]. 2-Acyl-sn-glycero-3-phosphatidate (n-C16:1) transporter via facilitated diffusion (periplasm), encoded by lplT.
- 2-octadecanoyl-sn-glycerol 3-phosphate [periplasm] => 2-octadecanoyl-sn-glycerol 3-phosphate [cytosol]. 2-Acyl-sn-glycero-3-phosphatidate (n-C18:0) transporter via facilitated diffusion (periplasm), encoded by lplT.
- 2-octadec-11-enoyl-sn-glycerol 3-phosphate [periplasm] => 2-octadec-11-enoyl-sn-glycerol 3-phosphate [cytosol]. 2-Acyl-sn-glycero-3-phosphatidate (n-C18:1) transporter via facilitated diffusion (periplasm), encoded by lplT.
- 2-Acyl-sn-glycero-3-phosphoethanolamine (n-C12:0) [periplasm] => 2-Acyl-sn-glycero-3-phosphoethanolamine (n-C12:0) [cytosol]. 2-Acyl-sn-glycero-3-phosphoethanolamine (n-C12:0) transporter via facilitated diffusion (periplasm), encoded by lplT.
- 2-Acyl-sn-glycero-3-phosphoethanolamine (n-C14:0) [periplasm] => 2-Acyl-sn-glycero-3-phosphoethanolamine (n-C14:0) [cytosol]. 2-Acyl-sn-glycero-3-phosphoethanolamine (n-C14:0) transporter via facilitated diffusion (periplasm), encoded by lplT.
- 2-Acyl-sn-glycero-3-phosphoethanolamine (n-C14:1) [periplasm] => 2-Acyl-sn-glycero-3-phosphoethanolamine (n-C14:1) [cytosol]. 2-Acyl-sn-glycero-3-phosphoethanolamine (n-C14:1) transporter via facilitated diffusion (periplasm), encoded by lplT.
- 2-Acyl-sn-glycero-3-phosphoethanolamine (n-C16:0) [periplasm] => 2-Acyl-sn-glycero-3-phosphoethanolamine (n-C16:0) [cytosol]. 2-Acyl-sn-glycero-3-phosphoethanolamine (n-C16:0) transporter via facilitated diffusion (periplasm), encoded by lplT.
- 2-Acyl-sn-glycero-3-phosphoethanolamine (n-C16:1) [periplasm] => 2-Acyl-sn-glycero-3-phosphoethanolamine (n-C16:1) [cytosol]. 2-Acyl-sn-glycero-3-phosphoethanolamine (n-C16:1) transporter via facilitated diffusion (periplasm), encoded by lplT.
- 2-Acyl-sn-glycero-3-phosphoethanolamine (n-C18:0) [periplasm] => 2-Acyl-sn-glycero-3-phosphoethanolamine (n-C18:0) [cytosol]. 2-Acyl-sn-glycero-3-phosphoethanolamine (n-C18:0) transporter via facilitated diffusion (periplasm), encoded by lplT.
- 2-Acyl-sn-glycero-3-phosphoethanolamine (n-C18:1) [periplasm] => 2-Acyl-sn-glycero-3-phosphoethanolamine (n-C18:1) [cytosol]. 2-Acyl-sn-glycero-3-phosphoethanolamine (n-C18:1) transporter via facilitated diffusion (periplasm), encoded by lplT.
- 2-Acyl-sn-glycero-3-phosphoglycerol (n-C12:0) [periplasm] => 2-Acyl-sn-glycero-3-phosphoglycerol (n-C12:0) [cytosol]. 2-Acyl-sn-glycero-3-phosphoglycerol (n-C12:0) transporter via facilitated diffusion (periplasm), encoded by lplT.
- 2-Acyl-sn-glycero-3-phosphoglycerol (n-C14:0) [periplasm] => 2-Acyl-sn-glycero-3-phosphoglycerol (n-C14:0) [cytosol]. 2-Acyl-sn-glycero-3-phosphoglycerol (n-C14:0) transporter via facilitated diffusion (periplasm), encoded by lplT.
- 2-Acyl-sn-glycero-3-phosphoglycerol (n-C14:1) [periplasm] => 2-Acyl-sn-glycero-3-phosphoglycerol (n-C14:1) [cytosol]. 2-Acyl-sn-glycero-3-phosphoglycerol (n-C14:1) transporter via facilitated diffusion (periplasm), encoded by lplT.
- 2-Acyl-sn-glycero-3-phosphoglycerol (n-C16:0) [periplasm] => 2-Acyl-sn-glycero-3-phosphoglycerol (n-C16:0) [cytosol]. 2-Acyl-sn-glycero-3-phosphoglycerol (n-C16:0) transporter via facilitated diffusion (periplasm), encoded by lplT.
- 2-Acyl-sn-glycero-3-phosphoglycerol (n-C16:1) [periplasm] => 2-Acyl-sn-glycero-3-phosphoglycerol (n-C16:1) [cytosol]. 2-Acyl-sn-glycero-3-phosphoglycerol (n-C16:1) transporter via facilitated diffusion (periplasm), encoded by lplT.
- 2-Acyl-sn-glycero-3-phosphoglycerol (n-C18:0) [periplasm] => 2-Acyl-sn-glycero-3-phosphoglycerol (n-C18:0) [cytosol]. 2-Acyl-sn-glycero-3-phosphoglycerol (n-C18:0) transporter via facilitated diffusion (periplasm), encoded by lplT.
- 2-Acyl-sn-glycero-3-phosphoglycerol (n-C18:1) [periplasm] => 2-Acyl-sn-glycero-3-phosphoglycerol (n-C18:1) [cytosol]. 2-Acyl-sn-glycero-3-phosphoglycerol (n-C18:1) transporter via facilitated diffusion (periplasm), encoded by lplT.
- 2 Deoxy D glucose [periplasm] + Phosphoenolpyruvate [cytosol] => 2 Deoxy D glucose 6 phosphate [cytosol] + Pyruvate [cytosol]. 2-Deoxy-D-glucose transport via PEP:Pyr PTS (periplasm), encoded by ptsH and manX and manZ and ptsI and manY.
- H+ [periplasm] + Pyruvate [periplasm] <=> H+ [cytosol] + Pyruvate [cytosol]. Pyruvate reversible transport via proton symport (periplasm), no gene assigned.
- 3-Hydroxypropanoate [cytosol] + H+ [cytosol] => 3-Hydroxypropanoate [periplasm] + H+ [periplasm]. 3-hydroxypropionate transport via proton symport (periplasm), no gene assigned.
- 4-aminobenzoyl-glutamate [periplasm] + H+ [periplasm] <=> 4-aminobenzoyl-glutamate [cytosol] + H+ [cytosol]. P-aminobenzoyl glutamate:H+ symporter, encoded by abgT.
- 4-Hydroxybenzoate [cytosol] + H+ [periplasm] => 4-Hydroxybenzoate [periplasm] + H+ [cytosol]. 4-hydroxybenzoate transport out via antiporter, encoded by aaeB and aaeA.
- 5-Dehydro-D-gluconate [periplasm] + H+ [periplasm] <=> 5-Dehydro-D-gluconate [cytosol] + H+ [cytosol]. 5-Dehydro-D-gluconate transport via proton symport, reversible (periplasm), encoded by idnT.
- 5-Methylthio-D-ribose [cytosol] + H+ [cytosol] => 5-Methylthio-D-ribose [periplasm] + H+ [periplasm]. 5-Methylthio-D-ribose transport via proton symport (periplasm), no gene assigned.
- Acetoacetate [periplasm] + H+ [periplasm] <=> Acetoacetate [cytosol] + H+ [cytosol]. Acetoacetate transport via proton symport  (periplasm), encoded by atoE.
- Acetaldehyde [periplasm] <=> Acetaldehyde [cytosol]. Acetaldehyde reversible transport (periplasm), spontaneous (no gene).
- N-Acetyl-D-glucosamine [periplasm] + Phosphoenolpyruvate [cytosol] => N-Acetyl-D-glucosamine 6-phosphate [cytosol] + Pyruvate [cytosol]. N-Acetyl-D-glucosamine transport via PEP:Pyr PTS  (periplasm), encoded by (ptsI and crr and ptsH and ptsG) or (ptsH and ptsI and nagE).
- N-Acetyl-D-mannosamine [periplasm] + Phosphoenolpyruvate [cytosol] => N-Acetyl-D-mannosamine 6-phosphate [cytosol] + Pyruvate [cytosol]. N-acetyl-D-mannosamine transport via PTS  (periplasm), encoded by ptsH and manY and ptsI and manX and manZ.
- N-Acetylmuramate [periplasm] + Phosphoenolpyruvate [cytosol] => N-acetylmuramate 6-phosphate [cytosol] + Pyruvate [cytosol]. N-acetylmuramate transport via PEP:Pyr PTS (periplasm), encoded by crr and ptsI and ptsH and murP.
- N-Acetylneuraminate [periplasm] + H+ [periplasm] => N-Acetylneuraminate [cytosol] + H+ [cytosol]. N-acetylneuraminate proton symport (periplasm), encoded by nanT.
- O-Acetyl-L-serine [cytosol] => O-Acetyl-L-serine [periplasm]. O-Acetyl-L-serine export via facilitated transport, encoded by eamB or eamA.
- Acetate [periplasm] + H+ [periplasm] <=> Acetate [cytosol] + H+ [cytosol]. Acetate reversible transport via proton symport (periplasm), encoded by satP.
- Acetate [periplasm] + Sodium [periplasm] => Acetate [cytosol] + Sodium [cytosol]. Na+/Acetate symport (periplasm), encoded by actP.
- Adenine [periplasm] + H+ [periplasm] <=> Adenine [cytosol] + H+ [cytosol]. Adenine transport via proton symport (reversible) (periplasm), encoded by xanP or adeP or adeQ.
- Adenosine [periplasm] + H+ [periplasm] => Adenosine [cytosol] + H+ [cytosol]. Adenosine transport in via proton symport (periplasm), encoded by nupG or nupC.
- Adenosine [periplasm] + H+ [periplasm] <=> Adenosine [cytosol] + H+ [cytosol]. Adenosine transport in via proton symport (periplasm), encoded by xapB.
- Adenosylcobalamin [periplasm] + ATP [cytosol] + H2O [cytosol] => Adenosylcobalamin [cytosol] + ADP [cytosol] + H+ [cytosol] + Phosphate [cytosol]. Adenosylcobalamin transport via ABC system (periplasm), encoded by btuD and btuF and btuC.
- 2-Oxoglutarate [periplasm] + H+ [periplasm] <=> 2-Oxoglutarate [cytosol] + H+ [cytosol]. 2-oxoglutarate reversible transport via symport (periplasm), encoded by kgtP.
- D-Alanyl-D-alanine [periplasm] + ATP [cytosol] + H2O [cytosol] => ADP [cytosol] + D-Alanyl-D-alanine [cytosol] + H+ [cytosol] + Phosphate [cytosol]. D-alanyl-D-alanine (DalaDala) transport via ABC system (periplasm), encoded by (dppA and dppC and dppB and dppF and dppD) or (ddpA and ddpB and ddpF and ddpC and ddpD).
- Allantoin [periplasm] + H+ [periplasm] <=> Allantoin [cytosol] + H+ [cytosol]. Allantoin transport in via proton symport (periplasm), encoded by allW.
- D-Allose [periplasm] + ATP [cytosol] + H2O [cytosol] => ADP [cytosol] + D-Allose [cytosol] + H+ [cytosol] + Phosphate [cytosol]. D-allose transport via ABC system (periplasm), encoded by alsA and alsB and alsC.
- Aerobactin [periplasm] + ATP [cytosol] + H2O [cytosol] => ADP [cytosol] + Aerobactin [cytosol] + H+ [cytosol] + Phosphate [cytosol]. Aerobactin transport via ABC system (periplasm), encoded by fhuC and fhuB and fhuD.
- Arbutin [periplasm] + Phosphoenolpyruvate [cytosol] => Arbutin 6-phosphate [cytosol] + Pyruvate [cytosol]. Arbutin transport via PEP:Pyr PTS (periplasm), encoded by (bglF and ptsI and ptsH) or (ascF and ptsI and ptsH).
- L-Ascorbate [periplasm] + Phosphoenolpyruvate [cytosol] => L-ascorbate-6-phosphate [cytosol] + Pyruvate [cytosol]. L-ascorbate transport via PEP:Pyr PTS (periplasm), encoded by ulaC and ulaA and ptsH and ptsI and ulaB.
- L-Asparagine [periplasm] + H+ [periplasm] <=> L-Asparagine [cytosol] + H+ [cytosol]. L-asparagine reversible transport via proton symport (periplasm), encoded by ansP.
- Arsenite [cytosol] + ATP [cytosol] + H2O [cytosol] => ADP [cytosol] + Arsenite [periplasm] + H+ [cytosol] + Phosphate [cytosol]. Arsenite efflux via ATP hydrolysis (periplasm) (EC 3.6.3.16), encoded by arsB.
- L-Aspartate [periplasm] + ATP [cytosol] + H2O [cytosol] => ADP [cytosol] + L-Aspartate [cytosol] + H+ [cytosol] + Phosphate [cytosol]. L-aspartate transport via ABC system (periplasm) (EC 3.6.3.21), encoded by gltJ and gltL and gltI and gltK.
- L-Aspartate [periplasm] <=> L-Aspartate [cytosol]. L-aspartate uptake via facillitated diffusion, encoded by dauA.
- L-Aspartate [periplasm] + Succinate [cytosol] <=> L-Aspartate [cytosol] + Succinate [periplasm]. Succinate:aspartate antiporter (periplasm), encoded by dcuA or dcuB or dcuC.
- Succinate [periplasm] <=> Succinate [cytosol]. Succinate transport via diffusion in (periplasm), encoded by dauA.
- Citrate [periplasm] + Succinate [cytosol] => Citrate [cytosol] + Succinate [periplasm]. Citrate transport via succinate antiport (periplasm), encoded by citT.
- Citrate [cytosol] + H+ [periplasm] => Citrate [periplasm] + H+ [cytosol]. Citrate transport out via proton antiport (periplasm), no gene assigned.
- 2 H+ [periplasm] + Succinate [periplasm] => 2 H+ [cytosol] + Succinate [cytosol]. Succinate transport via proton symport (2 H) (periplasm), encoded by dctA or satP.
- Fumarate [periplasm] + Succinate [cytosol] <=> Fumarate [cytosol] + Succinate [periplasm]. Succinate:fumarate antiporter (periplasm), encoded by dcuB or dcuC or dcuA.
- Fumarate [periplasm] <=> Fumarate [cytosol]. Fumarate transport via diffusion in (periplasm), encoded by dauA.
- 3 H+ [periplasm] + Succinate [periplasm] => 3 H+ [cytosol] + Succinate [cytosol]. Succintate transport via proton symport (3 H) (periplasm), encoded by dcuB or dcuA.
- L-Malate [periplasm] + Succinate [cytosol] <=> L-Malate [cytosol] + Succinate [periplasm]. Succinate:malate antiporter (periplasm), encoded by dcuA or dcuB or dcuC.
- H+ [periplasm] + L-Malate [cytosol] => H+ [cytosol] + L-Malate [periplasm]. L-malate transport out via proton antiport (periplasm), no gene assigned.
- 2 H+ [periplasm] + L-Malate [periplasm] => 2 H+ [cytosol] + L-Malate [cytosol]. Malate transport via proton symport (2 H) (periplasm), encoded by dctA.
- 3 H+ [periplasm] + L-Malate [periplasm] => 3 H+ [cytosol] + L-Malate [cytosol]. Malate transport via proton symport (3 H) (periplasm), encoded by dcuB or dcuA.
- Succinate [cytosol] + D-tartrate [periplasm] <=> Succinate [periplasm] + D-tartrate [cytosol]. Succinate:D-tartrate antiporter (periplasm), encoded by dcuB.
- Succinate [cytosol] + L-tartrate [periplasm] <=> Succinate [periplasm] + L-tartrate [cytosol]. Tartrate/succinate antiporter (periplasm), encoded by ttdT.
- L-Aspartate [periplasm] + 2 H+ [periplasm] => L-Aspartate [cytosol] + 2 H+ [cytosol]. Aspartate transport via proton symport (2 H) (periplasm), encoded by dctA.
- L-Aspartate [periplasm] + 3 H+ [periplasm] => L-Aspartate [cytosol] + 3 H+ [cytosol]. L-asparate transport via proton symport (3 H) (periplasm), encoded by dcuA or dcuB.
- L-Aspartate [periplasm] + H+ [periplasm] => L-Aspartate [cytosol] + H+ [cytosol]. L-aspartate transport in via proton symport (periplasm), encoded by gltP.
- Beta-Alanine [periplasm] + H+ [periplasm] => Beta-Alanine [cytosol] + H+ [cytosol]. Beta-alanine transport in via proton symport (periplasm), encoded by cycA.
- Biotin [periplasm] + H+ [periplasm] => Biotin [cytosol] + H+ [cytosol]. Biotin transport via proton symport (periplasm), no gene assigned.
- ATP [cytosol] + Butanesulfonate [periplasm] + H2O [cytosol] => ADP [cytosol] + Butanesulfonate [cytosol] + H+ [cytosol] + Phosphate [cytosol]. Butanesulfonate transport via ABC system (periplasm), encoded by (ssuC and ssuB and ssuA) or (tauB and tauA and tauC).
- Butyrate (n-C4:0) [periplasm] + H+ [periplasm] <=> Butyrate (n-C4:0) [cytosol] + H+ [cytosol]. Butyrate transport via proton symport, reversible (periplasm), encoded by atoE.
- ATP [cytosol] + Cobinamide [periplasm] + H2O [cytosol] => ADP [cytosol] + Cobinamide [cytosol] + H+ [cytosol] + Phosphate [cytosol]. Cobinamide transport via ABC system (uptake, periplasm) (EC 3.6.3.33), encoded by btuC and btuF and btuD.
- ATP [cytosol] + Cob(I)alamin [periplasm] + H2O [cytosol] => ADP [cytosol] + Cob(I)alamin [cytosol] + H+ [cytosol] + Phosphate [cytosol]. Cob(1)alamin transport via ABC system (periplasm) (EC 3.6.3.33), encoded by btuD and btuF and btuC.
- Cellobiose [extracellular space] + Phosphoenolpyruvate [cytosol] => 6-Phospho-beta-D-glucosyl-(1,4)-D-glucose [cytosol] + Pyruvate [cytosol]. Cellobiose transport via PEPPyr PTS, encoded by (ascF and ptsI and ptsH) or (ptsI and chbB and chbC and chbA and ptsH).
- ATP [cytosol] + Cys Gly [periplasm] + H2O [cytosol] => ADP [cytosol] + Cys Gly [cytosol] + H+ [cytosol] + Phosphate [cytosol]. L-Cysteinylglycine (Cys-Gly) transport via ABC system (periplasm), encoded by dppA and dppC and dppB and dppF and dppD.
- Methane [cytosol] => Methane [periplasm]. Methane Transport(periplasm), no gene assigned.
- Cholate c [cytosol] + H+ [periplasm] => Cholate c [periplasm] + H+ [cytosol]. Cholate transport via proton antiport, encoded by mdtM.
- N,N'-diacetylchitobiose [periplasm] + Phosphoenolpyruvate [cytosol] => Diacetylchitobiose-6-phosphate [cytosol] + Pyruvate [cytosol]. Chitobiose transport via PEP:Pyr PTS (periplasm), encoded by chbB and chbC and chbA and ptsH and ptsI.
- CO2 [periplasm] <=> CO2 [cytosol]. CO2 transporter via diffusion (periplasm), spontaneous (no gene).
- ATP [cytosol] + Coprogen [periplasm] + H2O [cytosol] => ADP [cytosol] + Coprogen [cytosol] + H+ [cytosol] + Phosphate [cytosol]. Coprogen transport via ABC system (periplasm), encoded by fhuC and fhuB and fhuD.
- ATP [cytosol] + L-Carnitine [periplasm] + H2O [cytosol] => ADP [cytosol] + L-Carnitine [cytosol] + H+ [cytosol] + Phosphate [cytosol]. L-carnitine transport via ABC system (periplasm), encoded by proX and proV and proW.
- L-Carnitine [periplasm] + H+ [periplasm] <=> L-Carnitine [cytosol] + H+ [cytosol]. L-carnitine outward transport (H+ antiport), encoded by proP.
- L-Carnitine [periplasm] + Gamma-butyrobetaine [cytosol] => L-Carnitine [cytosol] + Gamma-butyrobetaine [periplasm]. Carnitine/butyrobetaine antiporter (periplasm), encoded by caiT.
- Cytosine [periplasm] + H+ [periplasm] => Cytosine [cytosol] + H+ [cytosol]. Cytosine transport in via proton symport (periplasm), encoded by codB.
- ATP [cytosol] + Crotonobetaine [periplasm] + H2O [cytosol] => ADP [cytosol] + Crotonobetaine [cytosol] + H+ [cytosol] + Phosphate [cytosol]. Crotonobetaine transport via ABC system (periplasm), encoded by proW and proV and proX.
- Crotonobetaine [periplasm] + H+ [periplasm] <=> Crotonobetaine [cytosol] + H+ [cytosol]. Cronobetaine outward transport (H+ antiport), encoded by proP.
- Cu+ [cytosol] => Cu+ [periplasm]. Copper transport out via permease (no H+), encoded by mscL or mscK or ynaI or ybdG or mscM or mscS or ybiO.
- Cyanate [periplasm] + H+ [periplasm] => Cyanate [cytosol] + H+ [cytosol]. Cyanate transport via proton symport (periplasm), encoded by cynX.
- ATP [cytosol] + D-Cysteine [periplasm] + H2O [cytosol] => ADP [cytosol] + D-Cysteine [cytosol] + H+ [cytosol] + Phosphate [cytosol]. D-cysteine uptake via ABC system (periplasm), no gene assigned.
- L Cystine [cytosol] => L Cystine [periplasm]. Cystine efflux transport, encoded by yijE.
- Cytidine [periplasm] + H+ [periplasm] => Cytidine [cytosol] + H+ [cytosol]. Cytidine transport in via proton symport (periplasm), encoded by nupC or nupG.
- Cytidine [periplasm] + H+ [periplasm] <=> Cytidine [cytosol] + H+ [cytosol]. Cytidine transport in via proton symport (periplasm), encoded by xapB.
- Deoxyadenosine [periplasm] + H+ [periplasm] => Deoxyadenosine [cytosol] + H+ [cytosol]. Deoxyadenosine transport in via proton symport (periplasm), encoded by nupC or nupG.
- D-Alanine [periplasm] + H+ [periplasm] => D-Alanine [cytosol] + H+ [cytosol]. D-alanine transport in via proton symport (periplasm), encoded by cycA.
- Meso-2,6-Diaminoheptanedioate [periplasm] + ATP [cytosol] + H2O [cytosol] => Meso-2,6-Diaminoheptanedioate [cytosol] + ADP [cytosol] + H+ [cytosol] + Phosphate [cytosol]. M-diaminopimelic acid ABC transport (periplasm), no gene assigned.
- Deoxycytidine [periplasm] + H+ [periplasm] => Deoxycytidine [cytosol] + H+ [cytosol]. Deoxycytidine transport in via proton symport (periplasm), encoded by nupC or nupG.
- 2-Dehydro-3-deoxy-D-gluconate [periplasm] + H+ [periplasm] <=> 2-Dehydro-3-deoxy-D-gluconate [cytosol] + H+ [cytosol]. 2-dehydro-3-deoxy-D-gluconate transport via proton symport, reversible (periplasm), encoded by kdgT.
- Deoxyguanosine [periplasm] + H+ [periplasm] => Deoxyguanosine [cytosol] + H+ [cytosol]. Deoxyguanosine transport in via proton symport (periplasm), encoded by nupG.
- Dihydroxyacetone [periplasm] <=> Dihydroxyacetone [cytosol]. Dihydroxyacetone transport via facilitated diffusion (periplasm), no gene assigned.
- 2,3-Dihydroxypropane-1-sulfonate [cytosol] => 2,3-Dihydroxypropane-1-sulfonate [periplasm]. 2,3-dihydroxypropane 1-sulfonate transporter, encoded by yihP.
- Deoxyinosine [periplasm] + H+ [periplasm] => Deoxyinosine [cytosol] + H+ [cytosol]. Deoxyinosine transport in via proton symport (periplasm), encoded by nupG.
- Dimethyl sulfoxide [periplasm] <=> Dimethyl sulfoxide [cytosol]. Dimethyl sulfoxide transport via diffusion (periplasm), spontaneous (no gene).
- H+ [periplasm] + D-Serine [periplasm] => H+ [cytosol] + D-Serine [cytosol]. D-serine transport in via proton symport (periplasm), encoded by cycA.
- Deoxyuridine [periplasm] + H+ [periplasm] => Deoxyuridine [cytosol] + H+ [cytosol]. Deoxyuridine transport in via proton symport (periplasm), encoded by nupC or nupG.
- D-Xylonate [periplasm] <=> D-Xylonate [cytosol]. D-xylonate reversible tranposrt (periplasm), no gene assigned.
- H+ [periplasm] + D-Lactate [periplasm] <=> H+ [cytosol] + D-Lactate [cytosol]. D-lactate transport via proton symport (periplasm), encoded by lldP or glcA.
- Ethanolamine [periplasm] + H+ [periplasm] => Ethanolamine [cytosol] + H+ [cytosol]. Ethanolamine transport in via proton symport, no gene assigned.
- ATP [cytosol] + Ethanesulfonate [periplasm] + H2O [cytosol] => ADP [cytosol] + Ethanesulfonate [cytosol] + H+ [cytosol] + Phosphate [cytosol]. Ethanesulfonate transport via ABC system (periplasm), encoded by ssuC and ssuB and ssuA.
- Ethanol [periplasm] <=> Ethanol [cytosol]. Ethanol reversible transport via diffusion (periplasm), spontaneous (no gene).
- D-Fructose 6-phosphate [periplasm] + 2 Phosphate [cytosol] => D-Fructose 6-phosphate [cytosol] + 2 Phosphate [periplasm]. Fructose-6-phosphate transport via phosphate antiport (periplasm), encoded by uhpT.
- Flavin adenine dinucleotide oxidized [cytosol] => Flavin adenine dinucleotide oxidized [periplasm]. FAD transporter, periplasm, encoded by yeeO.
- Formaldehyde [periplasm] <=> Formaldehyde [cytosol]. Formaldehyde transport via diffusion (periplasm), spontaneous (no gene).
- Enterochelin [cytosol] + H+ [periplasm] => Enterochelin [periplasm] + H+ [cytosol]. Enterochelin transport (secretion), encoded by entS.
- FMN [cytosol] => FMN [periplasm]. FMN transporter, periplasm, encoded by yeeO.
- Fructoselysine [periplasm] + H+ [periplasm] => Fructoselysine [cytosol] + H+ [cytosol]. Fructoselysine transport via proton symport (periplasm), encoded by frlA.
- D-Fructuronate [periplasm] + H+ [periplasm] <=> D-Fructuronate [cytosol] + H+ [cytosol]. D-fructuronate transport via proton symport, reversible (periplasm), encoded by gntP.
- D-Fructose [periplasm] + Phosphoenolpyruvate [cytosol] => D-Fructose 6-phosphate [cytosol] + Pyruvate [cytosol]. Fructose transport via PEP:Pyr PTS (f6p generating) (periplasm), encoded by manY and manX and ptsI and manZ and ptsH.
- D-Fructose [periplasm] + Phosphoenolpyruvate [cytosol] => D-Fructose 1-phosphate [cytosol] + Pyruvate [cytosol]. D-fructose transport via PEP:Pyr PTS (periplasm), encoded by ptsH and fruA and fruB and ptsI.
- L-Fucose [periplasm] + H+ [periplasm] <=> L-Fucose [cytosol] + H+ [cytosol]. L-fucose transport via proton symport (periplasm), encoded by fucP.
- Fumarate [periplasm] + 2 H+ [periplasm] => Fumarate [cytosol] + 2 H+ [cytosol]. Fumarate transport via proton symport (2 H) (periplasm), encoded by dctA.
- Fumarate [periplasm] + 3 H+ [periplasm] => Fumarate [cytosol] + 3 H+ [cytosol]. Fumarate transport via proton symport (3 H) (periplasm), encoded by dcuA or dcuB or dcuC.
- Fluoride [cytosol] => Fluoride [periplasm]. F- efflux transport, encoded by crcB.
- ATP [cytosol] + Sn-Glycero-3-phosphocholine [periplasm] + H2O [cytosol] => ADP [cytosol] + Sn-Glycero-3-phosphocholine [cytosol] + H+ [cytosol] + Phosphate [cytosol]. Sn-glycerol-3-phosphocholine transport via ABC system (periplasm), encoded by ugpC and ugpE and ugpB and ugpA.
- ATP [cytosol] + Sn-Glycero-3-phosphoethanolamine [periplasm] + H2O [cytosol] => ADP [cytosol] + Sn-Glycero-3-phosphoethanolamine [cytosol] + H+ [cytosol] + Phosphate [cytosol]. Sn-glycerol-3-phosphoethanolamine transport via ABC system (periplasm), encoded by ugpC and ugpE and ugpB and ugpA.
- ATP [cytosol] + Glycerophosphoglycerol [periplasm] + H2O [cytosol] => ADP [cytosol] + Glycerophosphoglycerol [cytosol] + H+ [cytosol] + Phosphate [cytosol]. Sn-glycerol-3-phosphoglycerol transport via ABC system (periplasm), encoded by ugpC and ugpE and ugpB and ugpA.
- ATP [cytosol] + Sn-Glycero-3-phospho-1-inositol [periplasm] + H2O [cytosol] => ADP [cytosol] + Sn-Glycero-3-phospho-1-inositol [cytosol] + H+ [cytosol] + Phosphate [cytosol]. Sn-glycerol-3-phosphoethanolamine transport via ABC system (periplasm), encoded by ugpC and ugpE and ugpB and ugpA.
- ATP [cytosol] + Glycerophosphoserine [periplasm] + H2O [cytosol] => ADP [cytosol] + Glycerophosphoserine [cytosol] + H+ [cytosol] + Phosphate [cytosol]. Sn-glycerol-3-phosphoserine transport via ABC system (periplasm), encoded by ugpC and ugpE and ugpB and ugpA.
- D-Glucose 6-phosphate [periplasm] + 2 Phosphate [cytosol] => D-Glucose 6-phosphate [cytosol] + 2 Phosphate [periplasm]. Glucose-6-phosphate transport via phosphate antiport (periplasm), encoded by uhpT.
- L-Galactonate [periplasm] + H+ [periplasm] => L-Galactonate [cytosol] + H+ [cytosol]. L-galactonate transport via proton symport (periplasm), encoded by lgoT.
- D-Galactonate [periplasm] + H+ [periplasm] => D-Galactonate [cytosol] + H+ [cytosol]. D-galactonate transport via proton symport (periplasm), encoded by dgoT.
- D-Galactarate [periplasm] + H+ [periplasm] <=> D-Galactarate [cytosol] + H+ [cytosol]. D-galactarte transport via proton symport, reversible (periplasm), encoded by gudP or garP.
- Galactitol [periplasm] + Phosphoenolpyruvate [cytosol] => Galactitol 1-phosphate [cytosol] + Pyruvate [cytosol]. Galactitol transport via PEP:Pyr PTS (periplasm), encoded by gatC and ptsH and gatA and gatB and ptsI.
- D-Galacturonate [periplasm] + H+ [periplasm] <=> D-Galacturonate [cytosol] + H+ [cytosol]. D-galacturonate transport via proton symport, reversible (periplasm), encoded by exuT.
- ATP [cytosol] + D-Galactose [periplasm] + H2O [cytosol] => ADP [cytosol] + D-Galactose [cytosol] + H+ [cytosol] + Phosphate [cytosol]. D-galactose transport via ABC system (periplasm) (EC 3.6.3.17), encoded by (mglC and mglA and mglB) or (ytfQ and ytfT and ytfR and yjfF).
- D-Galactose [periplasm] + H+ [periplasm] => D-Galactose [cytosol] + H+ [cytosol]. D-galactose transport in via proton symport (periplasm), encoded by galP.
- D-Glucosamine 6-phosphate [periplasm] + 2 Phosphate [cytosol] => D-Glucosamine 6-phosphate [cytosol] + 2 Phosphate [periplasm]. D-Glucosamine 6-phosphate transport via phosphate antiport (periplasm), encoded by uhpT.
- D-Glucosamine [periplasm] + Phosphoenolpyruvate [cytosol] => D-Glucosamine 6-phosphate [cytosol] + Pyruvate [cytosol]. D-glucosamine transport via PEP:Pyr PTS (periplasm), encoded by ptsH and ptsI and manZ and manX and manY.
- D-Gluconate [periplasm] + H+ [periplasm] <=> D-Gluconate [cytosol] + H+ [cytosol]. D-gluconate transport via proton symport, reversible (periplasm), encoded by gntP or gntU or gntT or idnT.
- D-Glucarate [periplasm] + H+ [periplasm] <=> D-Glucarate [cytosol] + H+ [cytosol]. D-glucarate transport via proton symport, reversible (periplasm), encoded by garP or gudP.
- D-Glucuronate [periplasm] + H+ [periplasm] <=> D-Glucuronate [cytosol] + H+ [cytosol]. D-glucuronate transport via proton symport, reversible (periplasm), encoded by kdgT or exuT.
- ATP [cytosol] + D-Glucose [periplasm] + H2O [cytosol] => ADP [cytosol] + D-Glucose [cytosol] + H+ [cytosol] + Phosphate [cytosol]. D-glucose transport via ABC system (periplasm) (EC 3.6.3.17), encoded by mglA and mglC and mglB.
- D-Glucose [periplasm] + Phosphoenolpyruvate [cytosol] => D-Glucose 6-phosphate [cytosol] + Pyruvate [cytosol]. D-glucose transport via PEP:Pyr PTS (periplasm), encoded by (malX and ptsH and crr and ptsI) or (ptsG and ptsI and ptsH and crr) or (manZ and ptsH and manY and manX and ptsI).
- D-Glucose [periplasm] + H+ [periplasm] => D-Glucose [cytosol] + H+ [cytosol]. D-glucose transport in via proton symport (periplasm), encoded by galP.
- ATP [cytosol] + L-Glutamine [periplasm] + H2O [cytosol] => ADP [cytosol] + L-Glutamine [cytosol] + H+ [cytosol] + Phosphate [cytosol]. L-glutamine transport via ABC system (periplasm) (EC 3.6.3.21), encoded by glnH and glnQ and glnP.
- ATP [cytosol] + L-Glutamate [periplasm] + H2O [cytosol] => ADP [cytosol] + L-Glutamate [cytosol] + H+ [cytosol] + Phosphate [cytosol]. L-glutamate transport via ABC system (periplasm) (EC 3.6.3.21), encoded by gltK and gltI and gltJ and gltL.
- 4-Aminobutanoate [cytosol] + L-Glutamate [periplasm] <=> 4-Aminobutanoate [periplasm] + L-Glutamate [cytosol]. 4-aminobutyrate/glutamate antiport (periplasm), encoded by gadC.
- 4-Aminobutanoate [periplasm] + H+ [periplasm] => 4-Aminobutanoate [cytosol] + H+ [cytosol]. 4-aminobutyrate transport in via proton symport (periplasm), encoded by gabP.
- L-Glutamate [periplasm] + H+ [periplasm] <=> L-Glutamate [cytosol] + H+ [cytosol]. L-glutamate transport via proton symport, reversible (periplasm), encoded by gltP.
- L-Glutamate [periplasm] + Sodium [periplasm] => L-Glutamate [cytosol] + Sodium [cytosol]. Na+/glutamate symport (periplasm), encoded by gltS.
- D-Glyceraldehyde [periplasm] <=> D-Glyceraldehyde [cytosol]. Glyceraldehyde facilitated diffusion (periplasm), encoded by glpF.
- ATP [cytosol] + Glycerol 2-phosphate [periplasm] + H2O [cytosol] => ADP [cytosol] + Glycerol 2-phosphate [cytosol] + H+ [cytosol] + Phosphate [cytosol]. Sn-Glycerol 2-phosphate transport via ABC system (periplasm), encoded by ugpC and ugpB and ugpE and ugpA.
- ATP [cytosol] + Glycerol 3-phosphate [periplasm] + H2O [cytosol] => ADP [cytosol] + Glycerol 3-phosphate [cytosol] + H+ [cytosol] + Phosphate [cytosol]. Sn-Glycerol 3-phosphate transport via ABC system (periplasm) (EC 3.6.3.20), encoded by ugpA and ugpE and ugpB and ugpC.
- Glycerol 3-phosphate [periplasm] + Phosphate [cytosol] => Glycerol 3-phosphate [cytosol] + Phosphate [periplasm]. Glycerol-3-phosphate : phosphate antiporter (periplasm), encoded by glpT.
- (R)-Glycerate [periplasm] + H+ [periplasm] <=> (R)-Glycerate [cytosol] + H+ [cytosol]. D-glycerate transport via proton symport, reversible (periplasm), encoded by garP or gudP.
- Glycolate [periplasm] + H+ [periplasm] <=> Glycolate [cytosol] + H+ [cytosol]. Glycolate transport via proton symport, reversible (periplasm), encoded by lldP or glcA.
- Glycolate [periplasm] + Sodium [periplasm] => Glycolate [cytosol] + Sodium [cytosol]. Glycolate transport via sodium symport (periplasm), encoded by actP.
- Glycerol [cytosol] <=> Glycerol [periplasm]. Glycerol transport via channel (periplasm), encoded by glpF (can also be spontaneous).
- Guanine [periplasm] + H+ [periplasm] => Guanine [cytosol] + H+ [cytosol]. Guanine transport in via proton symport (periplasm), encoded by xanP.
- Guanine [periplasm] <=> Guanine [cytosol]. Guanine transport via diffusion (periplasm), encoded by ghxQ or ghxP.
- H2O [periplasm] <=> H2O [cytosol]. H2O transport via diffusion (periplasm), encoded by aqpZ (can also be spontaneous).
- Hydrogen sulfide [cytosol] => Hydrogen sulfide [periplasm]. H2s transport (periplasm), spontaneous (no gene).
- Hydrogen [periplasm] <=> Hydrogen [cytosol]. Hydrogen transport diffusion (periplasm), spontaneous (no gene).
- 3-hydroxycinnamic acid [periplasm] + H+ [periplasm] <=> 3-hydroxycinnamic acid [cytosol] + H+ [cytosol]. 3-hydroxycinnamic acid transport via proton symport, reversible (periplasm), encoded by mhpT.
- H+ [periplasm] + Hexanoate (n-C6:0) [periplasm] <=> H+ [cytosol] + Hexanoate (n-C6:0) [cytosol]. Hexanoate transport via proton symport, reversible (periplasm), encoded by atoE.
- ATP [cytosol] + H2O [cytosol] + L-Histidine [periplasm] => ADP [cytosol] + H+ [cytosol] + L-Histidine [cytosol] + Phosphate [cytosol]. L-histidine transport via ABC system (periplasm) (EC 3.6.3.21), encoded by hisM and hisP and hisQ and hisJ.
- H+ [periplasm] + L-Histidine [periplasm] <=> H+ [cytosol] + L-Histidine [cytosol]. L-histidine reversible transport via proton symport (periplasm), encoded by aroP.
- H+ [periplasm] + L-Homoserine [cytosol] => H+ [cytosol] + L-Homoserine [periplasm]. L-homoserineserine efflux via proton symport, encoded by rhtA or rhtB.
- 3-(3-hydroxy-phenyl)propionate [periplasm] + H+ [periplasm] <=> 3-(3-hydroxy-phenyl)propionate [cytosol] + H+ [cytosol]. 3-(3-hydroxyphenyl)propionate transport via proton symport, reversible (periplasm), encoded by mhpT.
- Hypoxanthine [periplasm] <=> Hypoxanthine [cytosol]. Hypoxanthine transport (periplasm), encoded by ghxP or ghxQ.
- H+ [periplasm] + L-Idonate [periplasm] <=> H+ [cytosol] + L-Idonate [cytosol]. L-idonate transport via proton symport, reversible (periplasm) (EC 3.6.3), encoded by idnT.
- Myo-Inositol [periplasm] + Sodium [periplasm] => Myo-Inositol [cytosol] + Sodium [cytosol]. Na+/myo-inositol symporter (periplasm), encoded by yidK.
- ATP [cytosol] + H2O [cytosol] + Isethionic acid [periplasm] => ADP [cytosol] + H+ [cytosol] + Isethionic acid [cytosol] + Phosphate [cytosol]. Isethionate transport via ABC system (periplasm), encoded by (tauA and tauB and tauC) or (ssuB and ssuC and ssuA).
- ATP [cytosol] + H2O [cytosol] + KDO(2)-lipid IV(A) [cytosol] => ADP [cytosol] + H+ [cytosol] + KDO(2)-lipid IV(A) [periplasm] + Phosphate [cytosol]. KDO(2)-lipid IV A transport via ABC system (periplasm), encoded by msbA.
- L-alanine-D-glutamate [periplasm] + H+ [periplasm] => L-alanine-D-glutamate [cytosol] + H+ [cytosol]. L-alanyl-D-glutamate transport in via proton symport (periplasm), encoded by dtpD or dtpA or dtpB or dtpC.

Subsystem: Transport, Inner Membrane